One subsystem of Homo sapiens (draeger-lab/SBTabEditor), a genome-scale metabolic model of Homo sapiens: 12 reactions and 2 genes.

1. Biotinidase (biotin), nuclear, EC 3.5.1.12
   Biocyt c + H2O → Biotin + L-Lysine  (nucleus)
   Genes: BTD
   MetaNetX MNXR96331

2. Biotinidase (biotin), extracellular, EC 3.5.1.12
   Biocyt c + H2O → Biotin + L-Lysine  (extracellular space)
   Genes: BTD
   MetaNetX MNXR96331

3. Apocarboxylase formation
   Apocarboxlase (no lys residue) + L-Lysine → Apocarboxylase (Lys residue) + H2O + H+  (cytosol)
   MetaNetX MNXR95887

4. Holocarboxylase synthestase (biotin protein ligase)
   Apocarboxylase (Lys residue) + Biotinyl 5 AMP → AMP + Holocarboxylase (biotin covalent bound to Lys residue of apoC) + H+  (cytosol)
   Genes: HLCS
   MetaNetX MNXR96332

5. Proteolysis of apoC-Lys-btn
   Holocarboxylase (biotin covalent bound to Lys residue of apoC) + H2O → Apocarboxlase (no lys residue) + Biocyt c  (cytosol)
   MetaNetX MNXR95888

6. Biotinidase (biotin), EC 3.5.1.12
   Biocyt c + H2O → Biotin + L-Lysine  (cytosol)
   Genes: BTD
   MetaNetX MNXR96331

7. Biotin acetyl CoA carboxylase ligase, EC 6.2.1.11, 6.3.4.10, 6.3.4.11, 6.3.4.15, 6.3.4.9
   ATP + Biotin + H+ → Biotinyl 5 AMP + Diphosphate  (cytosol)
   Genes: HLCS
   Rhea 31115, 31116; KEGG R01074; MetaNetX MNXR96208

8. Apocarboxylase formation, mitochondrial
   Apocarboxlase (no lys residue) + L-Lysine → Apocarboxylase (Lys residue) + H2O + H+  (mitochondria)
   MetaNetX MNXR95887

9. Holocarboxylase synthestase (biotin protein ligase), mitochondrial
   Apocarboxylase (Lys residue) + Biotinyl 5 AMP → AMP + Holocarboxylase (biotin covalent bound to Lys residue of apoC) + H+  (mitochondria)
   Genes: HLCS
   MetaNetX MNXR96332

10. Proteolysis of apoC-Lys-btn, mitochondrial
   Holocarboxylase (biotin covalent bound to Lys residue of apoC) + H2O → Apocarboxlase (no lys residue) + Biocyt c  (mitochondria)
   MetaNetX MNXR95888

11. Biotinidase (biotin), mitochondrial, EC 3.5.1.12
   Biocyt c + H2O → Biotin + L-Lysine  (mitochondria)
   Genes: BTD
   MetaNetX MNXR96331

12. Biotin-[acetyl-CoA-carboxylase] ligase, mitochondrial, EC 6.2.1.11, 6.3.4.10, 6.3.4.11, 6.3.4.15, 6.3.4.9
   ATP + Biotin + H+ → Biotinyl 5 AMP + Diphosphate  (mitochondria)
   Genes: HLCS
   Rhea 31115, 31116; KEGG R01074; MetaNetX MNXR96208

Subsystem: Biotin metabolism